One subsystem of AOryzifermentans (Anna-cell/mimeco), a genome-scale metabolic model of an organism or community that the file does not name: 7 reactions and 2 genes.

reaction | equation | compartment | EC | gene rule | PMID
L-Cysteine hydrogen-sulfide-lyase (deaminating; pyruvate-forming) | H2O + L-Cysteine => H+ + NH3 + Pyruvate + H2S | cytosol | 4.4.1.13, 4.4.1.6, 4.4.1.8 | WP_035351405.1 or WP_089179308.1 | -
L-Cystine L-Cysteine-lyase (deaminating) | H2O + L-Cystine <=> NH3 + Pyruvate + Thiocysteine | cytosol | 4.4.1.13, 4.4.1.6, 4.4.1.8 | WP_035351405.1 or WP_089179308.1 | -
Cystathionine L-homocysteine-lyase (deaminating) | H2O + Cystathionine => NH3 + Pyruvate + Homocysteine | cytosol | 4.4.1.13, 4.4.1.6, 4.4.1.8 | WP_035351405.1 or WP_089179308.1 | -
Selenocystathionine L-homocysteine-lyase (deaminating) | H2O + Selenocystathionine => NH3 + Pyruvate + Selenohomocysteine | cytosol | 4.4.1.13, 4.4.1.6, 4.4.1.8 | WP_035351405.1 or WP_089179308.1 | -
S-Alkyl-L-cysteine alkylthiol-lyase (deaminating) | H2O + H+ + S-Alkyl-L-cysteine => NH3 + Pyruvate + Alkyl thiol | cytosol | 4.4.1.13, 4.4.1.6, 4.4.1.8 | WP_035351405.1 or WP_089179308.1 | -
RS-CH2-CH(NH3+)COO- thiol-lyase (deaminating) | H2O + H+ + S-Aryl-L-cysteine => NH3 + Pyruvate + RSH | cytosol | 4.4.1.13, 4.4.1.6, 4.4.1.8 | WP_035351405.1 or WP_089179308.1 | -
L-cystathionine L-homocysteine-lyase (deaminating; pyruvate-forming) | H2O + (2R)-2-azaniumyl-4-{[(2R)-2-azaniumyl-2-carboxylatoethyl]sulfanyl}butanoate => NH3 + Pyruvate + Homocysteine | cytosol | 4.4.1.13, 4.4.1.6, 4.4.1.8 | WP_035351405.1 or WP_089179308.1 | -

Genes: WP_035351405.1, WP_089179308.1

Subsystem: glucosinolate biosynthesis from hexahomomethionine